Phospholipid Biosynthesis;Phosphatidylethanolamine and phosphatidylserine metabolism;Utilization of phospholipids in an organism or community that the file does not name
Subsystem of pviv (Chenmengpin/computational-biology), a genome-scale metabolic model of an organism or community that the file does not name. It holds 11 reactions and 2 genes.

- ATP + diacylglycerol(plasmodium,C16:0,C16:0) -> ADP + H+ + phosphatidicacid(plasmodium,C16:0,C16:0) in the cytosol. Diacylglycerol Kinase (C16:0, C16:0), encoded by PVX_116900 or PVX_099990.
- ATP + diacylglycerol(plasmodium,C16:0,C18:0) -> ADP + H+ + phosphatidicacid(plasmodium,C16:0,C18:0) in the cytosol. Diacylglycerol Kinase (C16:0, C18:0), encoded by PVX_116900 or PVX_099990.
- ATP + diacylglycerol(plasmodium,C16:0,C18:1) -> ADP + H+ + phosphatidicacid(plasmodium,C16:0,C18:1) in the cytosol. Diacylglycerol Kinase (C16:0, C18:1), encoded by PVX_116900 or PVX_099990.
- ATP + diacylglycerol(plasmodium,C16:0,C18:2) -> phosphatidicacid(plasmodium,C16:0,C18:2) + ADP + H+ in the cytosol. Diacylglycerol Kinase (C16:0, C18:2), encoded by PVX_116900 or PVX_099990.
- ATP + diacylglycerol(plasmodium,C18:0,C18:0) -> ADP + H+ + phosphatidicacid(plasmodium,C18:0,C18:0) in the cytosol. Diacylglycerol Kinase (C18:0, C18:0), encoded by PVX_116900 or PVX_099990.
- ATP + diacylglycerol(plasmodium,C18:0,C18:1) -> ADP + H+ + phosphatidicacid(plasmodium,C18:0,C18:1) in the cytosol. Diacylglycerol Kinase (C18:0, C18:1), encoded by PVX_116900 or PVX_099990.
- ATP + diacylglycerol(plasmodium,C18:1,C18:1) -> ADP + H+ + phosphatidicacid(plasmodium,C18:1,C18:1) in the cytosol. Diacylglycerol Kinase (C18:1,C18:1), encoded by PVX_116900 or PVX_099990.
- ATP + diacylglycerol(plasmodium,C18:1,C18:2) -> phosphatidicacid(plasmodium,C18:1,C18:2) + ADP + H+ in the cytosol. Diacylglycerol Kinase (C18:1,C18:2), encoded by PVX_116900 or PVX_099990.
- ATP + diacylglycerol(plasmodium,C18:2,C18:2) -> phosphatidicacid(plasmodium,C18:2,C18:2) + ADP + H+ in the cytosol. Diacylglycerol Kinase (C18:2,C18:2), encoded by PVX_116900 or PVX_099990.
- ATP + diacylglycerol(plasmodium,C16:0,C20:4) -> phosphatidicacid(plasmodium,C16:0,C20:4) + ADP + H+ in the cytosol. Diacylglycerol Kinase (C16:0, C20:4), encoded by PVX_116900 or PVX_099990.
- ATP + diacylglycerol(plasmodium,C20:4,C20:4) -> phosphatidicacid(plasmodium,C20:4,C20:4) + ADP + H+ in the cytosol. Diacylglycerol Kinase (C20:4, C20:4), encoded by PVX_116900 or PVX_099990.